Cofactor and Prosthetic Group Biosynthesis in an organism or community that the file does not name
Subsystem of 4E07 (sirno/niche_expansion_data), a genome-scale metabolic model of an organism or community that the file does not name. It holds 146 reactions and 120 genes.
The model file names no subsystems; reactions are grouped by the subsystem or pathway that their identifiers have in BiGG, VMH, KEGG or MetaCyc, so a group may be only a fragment of its pathway.

reaction | equation | compartment | EC | gene rule | PMID
ADCS: 4-amino-4-deoxychorismate synthase | Chorismate + L-Glutamine => 4-amino-4-deoxychorismate + L-Glutamate | cytosol | 2.6.1.85 | SEED_fig_1060_8_peg_2102 or SEED_fig_1060_8_peg_2775 | -
ADCL: 4-aminobenzoate synthase | 4-amino-4-deoxychorismate => 4-Aminobenzoate + H+ + Pyruvate | cytosol | 4.1.3.38 | SEED_fig_1060_8_peg_2775 or SEED_fig_1060_8_peg_4544 | -
DHPS2: Dihydropteroate synthase | 4-Aminobenzoate + 6-hydroxymethyl-dihydropterin pyrophosphate => Dihydropteroate + Diphosphate | cytosol | 2.5.1.15 | SEED_fig_1060_8_peg_2300 | -
DHFS: Dihydrofolate synthase | ATP + Dihydropteroate + L-Glutamate => ADP + 7,8-Dihydrofolate + H+ + Phosphate | cytosol | 6.3.2.17 | SEED_fig_1060_8_peg_2300 or SEED_fig_1060_8_peg_3913 | -
DHFR: Dihydrofolate reductase | 7,8-Dihydrofolate + H+ + NADPH <=> NADP+ + 5,6,7,8-Tetrahydrofolate | cytosol | 1.5.1.3 | - | -
DXPS: 1-deoxy-D-xylulose 5-phosphate synthase | Glyceraldehyde 3-phosphate + H+ + Pyruvate => CO2 + 1-deoxy-D-xylulose 5-phosphate | cytosol | 2.2.1.7 | - | -
DXPRIi: 1-deoxy-D-xylulose reductoisomerase | 1-deoxy-D-xylulose 5-phosphate + H+ + NADPH => 2-C-methyl-D-erythritol 4-phosphate + NADP+ | cytosol | 1.1.1.267 | SEED_fig_1060_8_peg_4414 | -
MEPCT: 2-C-methyl-D-erythritol 4-phosphate cytidylyltransferase | 2-C-methyl-D-erythritol 4-phosphate + CTP + H+ => 4-(cytidine 5'-diphospho)-2-C-methyl-D-erythritol + Diphosphate | cytosol | 2.7.7.60 | SEED_fig_1060_8_peg_2235 | -
CDPMEK: 4-(cytidine 5'-diphospho)-2-C-methyl-D-erythritol kinase | 4-(cytidine 5'-diphospho)-2-C-methyl-D-erythritol + ATP => 2-phospho-4-(cytidine 5'-diphospho)-2-C-methyl-D-erythritol + ADP + H+ | cytosol | 2.7.1.148 | SEED_fig_1060_8_peg_136 | -
MECDPS: 2-C-methyl-D-erythritol 2,4-cyclodiphosphate synthase | 2-phospho-4-(cytidine 5'-diphospho)-2-C-methyl-D-erythritol => 2-C-methyl-D-erythritol 2,4-cyclodiphosphate + CMP | cytosol | 4.6.1.12 | SEED_fig_1060_8_peg_2235 | -
MECDPDH2: 2C-methyl-D-erythritol 2,4 cyclodiphosphate dehydratase | 2-C-methyl-D-erythritol 2,4-cyclodiphosphate + NADH => 1-hydroxy-2-methyl-2-(E)-butenyl 4-diphosphate + H2O + NAD+ | cytosol | - | SEED_fig_1060_8_peg_3515 | -
DMPPS: 1-hydroxy-2-methyl-2-(E)-butenyl 4-diphosphate reductase (dmpp) | H+ + 1-hydroxy-2-methyl-2-(E)-butenyl 4-diphosphate + NADH => Dimethylallyl diphosphate + H2O + NAD+ | cytosol | 1.17.1.2 | SEED_fig_1060_8_peg_3153 or SEED_fig_1060_8_peg_409 | -
DMATT: Dimethylallyltranstransferase | Dimethylallyl diphosphate + Isopentenyl diphosphate => Geranyl diphosphate + Diphosphate | cytosol | 2.5.1.1 | SEED_fig_1060_8_peg_3960 | -
GRTT: Geranyltranstransferase | Geranyl diphosphate + Isopentenyl diphosphate => Farnesyl diphosphate + Diphosphate | cytosol | 2.5.1.10 | SEED_fig_1060_8_peg_3960 | -
OCTDPS: Octaprenyl pyrophosphate synthase | Farnesyl diphosphate + 5 Isopentenyl diphosphate => All-trans-Octaprenyl diphosphate + 5 Diphosphate | cytosol | 2.5.1.90 | - | -
DHNAOT: 1,4-dihydroxy-2-naphthoate octaprenyltransferase | 1,4-Dihydroxy-2-naphthoate + All-trans-Octaprenyl diphosphate => 2-Demethylmenaquinone 8 + CO2 + H+ + Diphosphate | cytosol | - | - | -
AMMQT8_2: S-adenosylmethione:2-demethylmenaquinone methyltransferase | 2-Demethylmenaquinone 8 + S-Adenosyl-L-methionine => S-Adenosyl-L-homocysteine + H+ + Menaquinone 8 | cytosol | - | SEED_fig_1060_8_peg_3852 | -
HBZOPT: Hydroxybenzoate octaprenyltransferase | 4-Hydroxybenzoate + All-trans-Octaprenyl diphosphate => 3-Octaprenyl-4-hydroxybenzoate + Diphosphate | cytosol | 2.5.1.39 | SEED_fig_1060_8_peg_97 | -
OPHBDC: Octaprenyl-hydroxybenzoate decarboxylase | 3-Octaprenyl-4-hydroxybenzoate + H+ => 2-Octaprenylphenol + CO2 | cytosol | 4.1.1.98 | - | -
OPHHX: 2-Octaprenylphenol hydroxylase | 2-Octaprenylphenol + 0.5 O2 => 2-Octaprenyl-6-hydroxyphenol | cytosol | - | SEED_fig_1060_8_peg_3851 | -
UDCPDPS: Undecaprenyl diphosphate synthase | Farnesyl diphosphate + 8 Isopentenyl diphosphate => 8 Diphosphate + Undecaprenyl diphosphate | cytosol | 2.5.1, 2.5.1.31, 2.5.1. | SEED_fig_1060_8_peg_4416 | -
IPDDI: Isopentenyl-diphosphate D-isomerase | Isopentenyl diphosphate <=> Dimethylallyl diphosphate | cytosol | 5.3.3.2 | SEED_fig_1060_8_peg_1846 | -
IPDPS: 1-hydroxy-2-methyl-2-(E)-butenyl 4-diphosphate reductase (ipdp) | H+ + 1-hydroxy-2-methyl-2-(E)-butenyl 4-diphosphate + NADH => H2O + Isopentenyl diphosphate + NAD+ | cytosol | 1.17.1.2 | SEED_fig_1060_8_peg_3153 or SEED_fig_1060_8_peg_409 | -
MECDPDH5: 2C-methyl-D-erythritol 2,4 cyclodiphosphate dehydratase | 2-C-methyl-D-erythritol 2,4-cyclodiphosphate + 2 Flavodoxin reduced + H+ => 2 Flavodoxin semi oxidized + 1-hydroxy-2-methyl-2-(E)-butenyl 4-diphosphate + H2O | cytosol | - | SEED_fig_1060_8_peg_3515 | -
PDX5PS: Pyridoxine 5'-phosphate synthase | 1-deoxy-D-xylulose 5-phosphate + NAD+ + O-Phospho-4-hydroxy-L-threonine => CO2 + H+ + 2 H2O + NADH + Pyridoxine 5'-phosphate + Phosphate | cytosol | - | SEED_fig_1060_8_peg_3159 or SEED_fig_1060_8_peg_4455 | -
PDX5POi: Pyridoxine 5'-phosphate oxidase | O2 + Pyridoxine 5'-phosphate => Hydrogen peroxide + Pyridoxal 5'-phosphate | cytosol | 1.4.3.5 | SEED_fig_1060_8_peg_2094 | -
ALATA_D2: D-alanine transaminase | D-Alanine + Pyridoxal 5'-phosphate => Pyridoxamine 5'-phosphate + Pyruvate | cytosol | - | SEED_fig_1060_8_peg_2608 | -
HYPOE: Hypothetical enyme | H2O + Pyridoxamine 5'-phosphate => Phosphate + Pyridoxamine | cytosol | 3.1.3.74 | - | -
PYAM5PO: Pyridoxamine 5'-phosphate oxidase | H2O + O2 + Pyridoxamine 5'-phosphate => Hydrogen peroxide + Ammonium + Pyridoxal 5'-phosphate | cytosol | 1.4.3.5 | SEED_fig_1060_8_peg_2094 | -
ALATA_L2: Alanine transaminase | L-Alanine + Pyridoxal 5'-phosphate => Pyridoxamine 5'-phosphate + Pyruvate | cytosol | - | SEED_fig_1060_8_peg_2608 | -
THZPSN3: Thiazole phosphate synthesis | ATP + Dehydroglycine + 1-deoxy-D-xylulose 5-phosphate + H+ + IscS with bound sulfur + NADPH => 4-Methyl-5-(2-phosphoethyl)-thiazole + AMP + CO2 + 2 H2O + IscS sulfur acceptor protein + NADP+ + Diphosphate | cytosol | - | SEED_fig_1060_8_peg_229 or SEED_fig_1060_8_peg_4056 or (SEED_fig_1060_8_peg_2012 and SEED_fig_1060_8_peg_229) | -
TMPPP: Thiamine-phosphate diphosphorylase | 2-Methyl-4-amino-5-hydroxymethylpyrimidine diphosphate + 4-Methyl-5-(2-phosphoethyl)-thiazole + H+ => Diphosphate + Thiamin monophosphate | cytosol | 2.5.1.3 | SEED_fig_1060_8_peg_4057 | -
TMPK: Thiamine-phosphate kinase | ATP + Thiamin monophosphate => ADP + Thiamine diphosphate | cytosol | 2.7.4.16 | - | -
ICYSDS: ISC Cysteine desulfuration | L-Cysteine + IscS sulfur acceptor protein => L-Alanine + IscS with bound sulfur | cytosol | - | SEED_fig_1060_8_peg_2012 | -
I2FE2SR: ISC [2Fe-2S] regeneration | [2Fe-1S] desulfurated iron-sulfur cluster + IscS with bound sulfur + IscU scaffold protein => 4 H+ + IscS sulfur acceptor protein + IscU with bound [2Fe-2S] cluster | cytosol | - | SEED_fig_1060_8_peg_2012 | -
I2FE2SS2: ISC [2Fe-2S] Synthesis II | FADH2 + 2 Fe2+ + 2 IscS with bound sulfur + IscU with bound [2Fe-2S] cluster => FAD + 6 H+ + 2 IscS sulfur acceptor protein + IscU with two bound [2Fe-2S] clusters | cytosol | - | SEED_fig_1060_8_peg_2012 | -
I4FE4SR: ISC [4Fe-4S] Reduction | FADH2 + 2 H+ + IscU with two bound [2Fe-2S] clusters => FAD + IscU with bound [4Fe-4S] cluster | cytosol | - | SEED_fig_1060_8_peg_2012 | -
I4FE4ST: ISC [4Fe-4S] Transfer | 4 H+ + IscU with bound [4Fe-4S] cluster => [4Fe-4S] iron-sulfur cluster + IscU scaffold protein | cytosol | - | SEED_fig_1060_8_peg_2012 or SEED_fig_1060_8_peg_4683 | -
LIPOS: Lipoate synthase | [4Fe-4S] iron-sulfur cluster + 2 S-Adenosyl-L-methionine + H+ + NAD+ + Octanoate (protein bound) => [2Fe-2S] iron-sulfur cluster + 2 5'-Deoxyadenosine + 2 Fe2+ + Lipoate (protein bound) + 2 L-Methionine + NADH | cytosol | - | SEED_fig_1060_8_peg_454 | -
BTS5: Biotin synthase | [2Fe-2S] iron-sulfur cluster + S-Adenosyl-L-methionine + Dethiobiotin => [2Fe-1S] desulfurated iron-sulfur cluster + Biotin + 5'-Deoxyadenosine + H+ + L-Methionine | cytosol | - | SEED_fig_1060_8_peg_658 | -
S2FE2SR: SUF [2Fe-2S] regeneration | [2Fe-1S] desulfurated iron-sulfur cluster + ATP + H2O + SufBCD scaffold complex + SufSE with bound sulfur => ADP + 5 H+ + Phosphate + SufBCD with bound [2Fe-2S] cluster + SufSE sulfur acceptor complex | cytosol | - | (SEED_fig_1060_8_peg_2007 and SEED_fig_1060_8_peg_2008 and SEED_fig_1060_8_peg_2116) or (SEED_fig_1060_8_peg_2004 and SEED_fig_1060_8_peg_2007 and SEED_fig_1060_8_peg_2008 and SEED_fig_1060_8_peg_2116) or (SEED_fig_1060_8_peg_2007 and SEED_fig_1060_8_peg_2008 and SEED_fig_1060_8_peg_2011 and SEED_fig_1060_8_peg_2116) or (SEED_fig_1060_8_peg_2004 and SEED_fig_1060_8_peg_2007 and SEED_fig_1060_8_peg_2008 and SEED_fig_1060_8_peg_2011 and SEED_fig_1060_8_peg_2116) | -
S2FE2SS2: SUF [2Fe-2S] Synthesis II | ATP + FADH2 + 2 Fe2+ + H2O + SufBCD with bound [2Fe-2S] cluster + 2 SufSE with bound sulfur => ADP + FAD + 7 H+ + Phosphate + SufBCD with two bound [2Fe-2S] clusters + 2 SufSE sulfur acceptor complex | cytosol | - | (SEED_fig_1060_8_peg_2007 and SEED_fig_1060_8_peg_2008 and SEED_fig_1060_8_peg_2116) or (SEED_fig_1060_8_peg_2004 and SEED_fig_1060_8_peg_2007 and SEED_fig_1060_8_peg_2008 and SEED_fig_1060_8_peg_2116) or (SEED_fig_1060_8_peg_2007 and SEED_fig_1060_8_peg_2008 and SEED_fig_1060_8_peg_2011 and SEED_fig_1060_8_peg_2116) or (SEED_fig_1060_8_peg_2004 and SEED_fig_1060_8_peg_2007 and SEED_fig_1060_8_peg_2008 and SEED_fig_1060_8_peg_2011 and SEED_fig_1060_8_peg_2116) | -
S4FE4SR: SUF [4Fe-4S] Reduction | FADH2 + 2 H+ + SufBCD with two bound [2Fe-2S] clusters => FAD + SufBCD with bound [4Fe-4S] cluster | cytosol | - | (SEED_fig_1060_8_peg_2007 and SEED_fig_1060_8_peg_2008) or (SEED_fig_1060_8_peg_2007 and SEED_fig_1060_8_peg_2008 and SEED_fig_1060_8_peg_2011) | -
S4FE4ST: SUF [4Fe-4S] Transfer | 4 H+ + SufBCD with bound [4Fe-4S] cluster => [4Fe-4S] iron-sulfur cluster + SufBCD scaffold complex | cytosol | - | SEED_fig_1060_8_peg_2007 and SEED_fig_1060_8_peg_2008 and SEED_fig_1060_8_peg_2011 and SEED_fig_1060_8_peg_4683 | -
SCYSDS: SUF Cysteine desulfuration | L-Cysteine + SufSE sulfur acceptor complex => L-Alanine + SufSE with bound sulfur | cytosol | - | SEED_fig_1060_8_peg_2116 or (SEED_fig_1060_8_peg_2004 and SEED_fig_1060_8_peg_2116) | -
S2FE2ST: SUF [2Fe-2S] Transfer | 4 H+ + SufBCD with bound [2Fe-2S] cluster => [2Fe-2S] iron-sulfur cluster + SufBCD scaffold complex | cytosol | - | SEED_fig_1060_8_peg_2007 and SEED_fig_1060_8_peg_2008 and SEED_fig_1060_8_peg_2011 and SEED_fig_1060_8_peg_4683 | -
BTS3r: Biotin synthase | Dethiobiotin + 2 Sulfur <=> Biotin + Hydrogen sulfide | cytosol | 2.8.1.6 | - | -
5DOAN: 5'-deoxyadenosine nuclosidase | 5'-Deoxyadenosine + H2O => 5'-deoxyribose + Adenine | cytosol | - | - | -
FCLT: Ferrochelatase | Fe2+ + Protoporphyrin => 2 H+ + Protoheme | cytosol | 4.99.1.1 | SEED_fig_1060_8_peg_4032 | -
SHCHF: Sirohydrochlorin ferrochelatase | Fe2+ + Sirohydrochlorin => 3 H+ + Siroheme | cytosol | 4.99.1.4 | SEED_fig_1060_8_peg_2549 or SEED_fig_1060_8_peg_4694 | -
I2FE2ST: ISC [2Fe-2S] Transfer | 4 H+ + IscU with bound [2Fe-2S] cluster => [2Fe-2S] iron-sulfur cluster + IscU scaffold protein | cytosol | - | SEED_fig_1060_8_peg_2012 or SEED_fig_1060_8_peg_4683 | -
MOADSUx: MoaD sulfuration (nadh, assumed) | IscS with bound sulfur + MoaD Protein with bound AMP + NADH => AMP + IscS sulfur acceptor protein + MoaD Protein with thiocarboxylate + NAD+ | cytosol | - | SEED_fig_1060_8_peg_2012 or SEED_fig_1060_8_peg_91 | -
MPTS: Molybdopterin synthase | Cyclic pyranopterin monophosphate + Cu2+ + 2 MoaD Protein with thiocarboxylate => 5 H+ + 2 MoaD Protein with carboxylate + Molybdopterin | cytosol | - | SEED_fig_1060_8_peg_91 and SEED_fig_1060_8_peg_92 | -
MPTSS: Molybdopterin synthase sulfurylase | ATP + H+ + MoaD Protein with carboxylate => MoaD Protein with bound AMP + Diphosphate | cytosol | - | - | -
MPTAT: Molybdopterin adenylyltransferase | ATP + H+ + Molybdopterin => Adenylated molybdopterin + Diphosphate | cytosol | 2.7.7.75 | SEED_fig_1060_8_peg_109 | -
BMOCOS: Bis-molybdenum cofactor synthase | Molybdenum cofactor + Adenylated molybdopterin => AMP + Bis-molybdenum cofactor + Cu2+ | cytosol | - | SEED_fig_1060_8_peg_128 or SEED_fig_1060_8_peg_2106 or SEED_fig_1060_8_peg_823 | -
BMOGDS1: Bis-molybdopterin guanine dinucleotide synthase (single GDP) | Bis-molybdenum cofactor + GTP + H+ => Bis-molybdopterin mono-guanine dinucleotide + Diphosphate | cytosol | - | SEED_fig_1060_8_peg_125 or SEED_fig_1060_8_peg_126 or SEED_fig_1060_8_peg_127 or (SEED_fig_1060_8_peg_126 and SEED_fig_1060_8_peg_127) | -
BMOGDS2: Bis-molybdopterin guanine dinucleotide synthase | Bis-molybdopterin mono-guanine dinucleotide + GTP + H+ => Bis-molybdopterin guanine dinucleotide + Diphosphate | cytosol | - | SEED_fig_1060_8_peg_125 or SEED_fig_1060_8_peg_126 or SEED_fig_1060_8_peg_127 or (SEED_fig_1060_8_peg_126 and SEED_fig_1060_8_peg_127) | -
MOCOS: Molybdenum cofactor synthase | 2 H+ + Molybdate + Adenylated molybdopterin => AMP + Cu2+ + H2O + Molybdenum cofactor | cytosol | - | SEED_fig_1060_8_peg_128 or SEED_fig_1060_8_peg_2106 or SEED_fig_1060_8_peg_823 | -
GLUCYS: Gamma-glutamylcysteine synthetase | ATP + L-Cysteine + L-Glutamate => ADP + Gamma-L-Glutamyl-L-cysteine + H+ + Phosphate | cytosol | 6.3.2.2 | - | -
GTHS: Glutathione synthetase | ATP + Gamma-L-Glutamyl-L-cysteine + Glycine => ADP + Reduced glutathione + H+ + Phosphate | cytosol | 6.3.2.3 | SEED_fig_1060_8_peg_220 | -
FALGTHLs: Formaldehyde glutathione ligase (spontaneous) | Formaldehyde + Reduced glutathione <=> Hydroxymethylglutathione | cytosol | 4.4.1.22 | none (spontaneous) | -
FALDH2: Formaldehyde dehydrogenase | Hydroxymethylglutathione + NAD+ <=> S-Formylglutathione + H+ + NADH | cytosol | 1.1.1, 1.1.1.284 | SEED_fig_1060_8_peg_429 | -
SFGTHi: S-Formylglutathione hydralase | S-Formylglutathione + H2O => Formate + Reduced glutathione + H+ | cytosol | 3.1.2.12 | SEED_fig_1060_8_peg_3905 | -
GTHOr: Glutathione oxidoreductase | Oxidized glutathione + H+ + NADPH <=> 2 Reduced glutathione + NADP+ | cytosol | 1.8.1.7 | SEED_fig_1060_8_peg_2432 | -
GLUTRS: Glutamyl-tRNA synthetase | ATP + L-Glutamate + TRNA (Glu) => AMP + L-Glutamyl-tRNA(Glu) + Diphosphate | cytosol | 6.1.1.24 | SEED_fig_1060_8_peg_2109 or SEED_fig_1060_8_peg_246 | -
GLUTRR: Glutamyl-tRNA reductase | L-Glutamyl-tRNA(Glu) + H+ + NADPH => L-Glutamate 1-semialdehyde + NADP+ + TRNA (Glu) | cytosol | 1.2.1.70 | - | -
G1SAT: Glutamate-1-semialdehyde aminotransferase | L-Glutamate 1-semialdehyde <=> 5-Amino-4-oxopentanoate | cytosol | 5.4.3.8 | SEED_fig_1060_8_peg_2283 or SEED_fig_1060_8_peg_293 or SEED_fig_1060_8_peg_2998 | -
PPBNGS: Porphobilinogen synthase | 2 5-Amino-4-oxopentanoate => H+ + 2 H2O + Porphobilinogen | cytosol | 4.2.1.24 | SEED_fig_1060_8_peg_2221 | -
HMBS: Hydroxymethylbilane synthase | H2O + 4 Porphobilinogen => Hydroxymethylbilane + 4 Ammonium | cytosol | 4.3.1.8 | - | -
UPP3S: Uroporphyrinogen-III synthase | Hydroxymethylbilane => H2O + Uroporphyrinogen III | cytosol | 4.2.1.75 | SEED_fig_1060_8_peg_2549 | -
UPP3MT: Uroporphyrinogen methyltransferase | 2 S-Adenosyl-L-methionine + Uroporphyrinogen III => 2 S-Adenosyl-L-homocysteine + Dihydrosirohydrochlorin + H+ | cytosol | 2.1.1.107 | SEED_fig_1060_8_peg_2549 or SEED_fig_1060_8_peg_4694 | -
SHCHD2: Sirohydrochlorin dehydrogenase (NAD) | Dihydrosirohydrochlorin + NAD+ => H+ + NADH + Sirohydrochlorin | cytosol | 1.3.1.76 | SEED_fig_1060_8_peg_2549 or SEED_fig_1060_8_peg_4694 | -
UPPDC1: Uroporphyrinogen decarboxylase (uroporphyrinogen III) | 4 H+ + Uroporphyrinogen III => 4 CO2 + Coproporphyrinogen III | cytosol | 4.1.1.37 | SEED_fig_1060_8_peg_78 | -
CPPPGO: Coproporphyrinogen oxidase (O2 required) | Coproporphyrinogen III + 2 H+ + O2 => 2 CO2 + 2 H2O + Protoporphyrinogen IX | cytosol | 1.3.3.3 | SEED_fig_1060_8_peg_1684 or SEED_fig_1060_8_peg_4100 or SEED_fig_1060_8_peg_68 | -
PPPGO: Protoporphyrinogen oxidase (aerobic) | 1.5 O2 + Protoporphyrinogen IX => 3 H2O + Protoporphyrin | cytosol | 1.3.3.4 | SEED_fig_1060_8_peg_3992 or SEED_fig_1060_8_peg_4107 or SEED_fig_1060_8_peg_4607 | -
CPPPGO2: Oxygen Independent coproporphyrinogen-III oxidase | 2 S-Adenosyl-L-methionine + Coproporphyrinogen III => 2 CO2 + 2 5'-Deoxyadenosine + 2 L-Methionine + Protoporphyrinogen IX | cytosol | 1.3.99.22 | SEED_fig_1060_8_peg_1684 or SEED_fig_1060_8_peg_4100 | -
OHPBAT: O-Phospho-4-hydroxy-L-threonine:2-oxoglutarate aminotransferase | L-Glutamate + 2-Oxo-3-hydroxy-4-phosphobutanoate <=> 2-Oxoglutarate + O-Phospho-4-hydroxy-L-threonine | cytosol | 2.6.1.52 | - | -
4HTHRS: 4-Hydroxy-L-threonine synthase | H2O + O-Phospho-4-hydroxy-L-threonine => 4-Hydroxy-L-threonine + Phosphate | cytosol | 4.2.3.1 | SEED_fig_1060_8_peg_1077 | -
4HTHRK: 4-Hydroxy-L-threonine kinase | 4-Hydroxy-L-threonine + ATP => ADP + H+ + O-Phospho-4-hydroxy-L-threonine | cytosol | 2.7.1 | - | -
AMMQLT8: S-adenosylmethione:2-demthylmenaquinole methyltransferase (menaquinone 8) | 2-Demethylmenaquinol 8 + S-Adenosyl-L-methionine => S-Adenosyl-L-homocysteine + H+ + Menaquinol 8 | cytosol | 2.1.1.163 | SEED_fig_1060_8_peg_2506 or SEED_fig_1060_8_peg_3852 | -
AMPMS: 4-amino-2-methyl-5-phosphomethylpyrimidine synthetase | 5-amino-1-(5-phospho-D-ribosyl)imidazole + H2O => 4-Amino-2-methyl-5-phosphomethylpyrimidine + 2 Formate + 4 H+ | cytosol | - | SEED_fig_1060_8_peg_4856 | -
PMPK: Phosphomethylpyrimidine kinase | 4-Amino-2-methyl-5-phosphomethylpyrimidine + ATP => 2-Methyl-4-amino-5-hydroxymethylpyrimidine diphosphate + ADP | cytosol | 2.7.4.7 | SEED_fig_1060_8_peg_4061 | -
AMPMS2: 4-amino-2-methyl-5-phosphomethylpyrimidine synthetase | 5-amino-1-(5-phospho-D-ribosyl)imidazole + H2O + NAD+ => 4-Amino-2-methyl-5-phosphomethylpyrimidine + 2 Formate + 3 H+ + NADH | cytosol | - | SEED_fig_1060_8_peg_4856 | -
ASP1DC: Aspartate 1-decarboxylase | L-Aspartate + H+ => Beta-Alanine + CO2 | cytosol | 4.1.1.15 | SEED_fig_1060_8_peg_3236 | -
PANTS: Pantothenate synthase | Beta-Alanine + ATP + (R)-Pantoate => AMP + H+ + (R)-Pantothenate + Diphosphate | cytosol | 6.3.2.1 | SEED_fig_1060_8_peg_1849 | -
PNTK: Pantothenate kinase | ATP + (R)-Pantothenate => D-4'-Phosphopantothenate + ADP + H+ | cytosol | 2.7.1.33 | SEED_fig_1060_8_peg_1443 | -
PPNCL2: Phosphopantothenate-cysteine ligase | D-4'-Phosphopantothenate + CTP + L-Cysteine => N-((R)-4-Phosphopantothenoyl)-L-cysteine + CMP + H+ + Diphosphate | cytosol | 6.3.2.5 | SEED_fig_1060_8_peg_227 | -
PPCDC: Phosphopantothenoylcysteine decarboxylase | N-((R)-4-Phosphopantothenoyl)-L-cysteine + H+ => CO2 + Pantetheine 4'-phosphate | cytosol | 4.1.1.36 | SEED_fig_1060_8_peg_227 | -
PTPATi: Pantetheine-phosphate adenylyltransferase | ATP + H+ + Pantetheine 4'-phosphate => Dephospho-CoA + Diphosphate | cytosol | 2.7.7.3 | SEED_fig_1060_8_peg_4494 | -
DPCOAK: Dephospho-CoA kinase | ATP + Dephospho-CoA => ADP + CoA + H+ | cytosol | 2.7.1.24 | SEED_fig_1060_8_peg_4110 | -
BTS2: Biotin synthase (ala-L producing) | L-Cysteine + Dethiobiotin => L-Alanine + Biotin + 2 H+ | cytosol | - | SEED_fig_1060_8_peg_658 | -
BTS4: Biotin synthase | S-Adenosyl-L-methionine + Dethiobiotin + Sulfur => Biotin + 5'-Deoxyadenosine + H+ + L-Methionine | cytosol | 2.8.1.6 | SEED_fig_1060_8_peg_658 | -
CBIAT: Cobinamide adenyltransferase | ATP + Cobinamide + H+ <=> Adenosyl cobinamide + Inorganic triphosphate | cytosol | 2.5.1.17 | SEED_fig_1060_8_peg_3943 | -
CBLAT: Cob(I)alamin adenosyltransferase | ATP + Cob(I)alamin + H+ <=> Adenosylcobalamin + Inorganic triphosphate | cytosol | 2.5.1.17 | SEED_fig_1060_8_peg_3943 | -
CBIAT_DELETE: Cobinamide adenyltransferase | ATP + Cobinamide + H2O => Adenosyl cobinamide + Phosphate + Diphosphate | cytosol | - | SEED_fig_1060_8_peg_3943 | -
CBLAT_DELETE: Cob(I)alamin adenosyltransferase | ATP + Cob(I)alamin + H2O => Adenosylcobalamin + Phosphate + Diphosphate | cytosol | 2.5.1.17 | SEED_fig_1060_8_peg_3943 | -
CPMPS: Cyclic pyranopterin monophosphate synthase | GTP + H2O => Cyclic pyranopterin monophosphate + Diphosphate | cytosol | 4.1.99.18 | SEED_fig_1060_8_peg_2105 or (SEED_fig_1060_8_peg_1405 and SEED_fig_1060_8_peg_2105) | -
DB4PS: 3,4-Dihydroxy-2-butanone-4-phosphate synthase | D-Ribulose 5-phosphate => 3,4-dihydroxy-2-butanone 4-phosphate + Formate + H+ | cytosol | 4.1.99.12 | SEED_fig_1060_8_peg_3430 or SEED_fig_1060_8_peg_3754 | -
RBFSa: Riboflavin synthase | 4-(1-D-Ribitylamino)-5-aminouracil + 3,4-dihydroxy-2-butanone 4-phosphate => 6,7-Dimethyl-8-(1-D-ribityl)lumazine + 2 H2O + Phosphate | cytosol | 2.5.1.78 | SEED_fig_1060_8_peg_3431 or SEED_fig_1060_8_peg_3467 | -
RBFSb: Riboflavin synthase | 2 6,7-Dimethyl-8-(1-D-ribityl)lumazine => 4-(1-D-Ribitylamino)-5-aminouracil + Riboflavin | cytosol | 2.5.1.9 | SEED_fig_1060_8_peg_3431 or SEED_fig_1060_8_peg_3467 | -
FLVR: Flavin reductase | H+ + NADPH + Riboflavin => NADP+ + Reduced riboflavin | cytosol | 1.5.1.41 | SEED_fig_1060_8_peg_407 | -
FLVRx: Flavin reductase (NAD) | H+ + NADH + Riboflavin => NAD+ + Reduced riboflavin | cytosol | 1.5.1.41 | SEED_fig_1060_8_peg_407 | -
RBFK: Riboflavin kinase | ATP + Riboflavin => ADP + FMN + H+ | cytosol | 2.7.1.26 | SEED_fig_1060_8_peg_2820 | -
FMNAT: FMN adenylyltransferase | ATP + FMN + H+ => FAD + Diphosphate | cytosol | 2.7.7.2 | SEED_fig_1060_8_peg_2820 | -
FMNRx: FMN reductase | FMN + H+ + NADH => Reduced FMN + NAD+ | cytosol | 1.5.1.42 | SEED_fig_1060_8_peg_3653 | -
DHBSH: 2,3-dihydroxybenzoylserine hydrolase | 2,3-dihydroxybenzoylserine + H2O => 2,3-Dihydroxybenzoate + L-Serine | cytosol | - | - | -
DHBSr: 2,3-dihydroxybenzoate adenylate synthase | 2,3-Dihydroxybenzoate + ATP => (2,3-Dihydroxybenzoyl)adenylate + Diphosphate | cytosol | 2.7.7.58 | - | -
ENTCS_1: Enterochelin synthase | 3 (2,3-Dihydroxybenzoyl)adenylate + 3 L-seryl-AMP => 6 AMP + Enterochelin + 6 H+ | cytosol | - | SEED_fig_1060_8_peg_976 | -
SERASr: (L-seryl)adenylate synthase | ATP + H+ + L-Serine <=> Diphosphate + L-seryl-AMP | cytosol | - | SEED_fig_1060_8_peg_547 or SEED_fig_1060_8_peg_977 | -
E4PD: Erythrose 4-phosphate dehydrogenase | D-Erythrose 4-phosphate + H2O + NAD+ <=> 4-Phospho-D-erythronate + 2 H+ + NADH | cytosol | 1.2.1.72 | SEED_fig_1060_8_peg_2971 or SEED_fig_1060_8_peg_4492 | -
PERD: Erythronate 4-phosphate (4per) dehydrogenase | 4-Phospho-D-erythronate + NAD+ <=> H+ + NADH + 2-Oxo-3-hydroxy-4-phosphobutanoate | cytosol | 1.1.1.290 | SEED_fig_1060_8_peg_3827 | -
GDPDPK: GDP diphosphokinase | ATP + GDP => AMP + H+ + Guanosine 3',5'-bis(diphosphate) | cytosol | 2.7.6.5 | SEED_fig_1060_8_peg_3157 | -
PPGPPDP: Guanosine-3',5'-bis(diphosphate) 3'-diphosphatase | H2O + Guanosine 3',5'-bis(diphosphate) => GDP + Diphosphate | cytosol | 3.1.7.2 | SEED_fig_1060_8_peg_3157 | -
GTHRDHpp: Glutathione hydralase (periplasmic) | Reduced glutathione + H2O => Cys-Gly + L-Glutamate | periplasm | 3.4.19, 3.4.19.13 | SEED_fig_1060_8_peg_985 | -
GTPCI: GTP cyclohydrolase I | GTP + H2O => 2-Amino-4-hydroxy-6-(erythro-1,2,3-trihydroxypropyl)dihydropteridine triphosphate + Formate + H+ | cytosol | 3.5.4.16 | SEED_fig_1060_8_peg_2316 | -
DNTPPA: Dihydroneopterin triphosphate pyrophosphatase | 2-Amino-4-hydroxy-6-(erythro-1,2,3-trihydroxypropyl)dihydropteridine triphosphate + H2O => Dihydroneopterin monophosphate + H+ + Diphosphate | cytosol | 3.6.1.67 | SEED_fig_1060_8_peg_1674 or SEED_fig_1060_8_peg_1732 or SEED_fig_1060_8_peg_1835 or SEED_fig_1060_8_peg_4045 or SEED_fig_1060_8_peg_494 | -
DNMPPA: Dihydroneopterin monophosphate dephosphorylase | Dihydroneopterin monophosphate + H2O => Dihydroneopterin + Phosphate | cytosol | 3.6.1.- | SEED_fig_1060_8_peg_1674 or SEED_fig_1060_8_peg_1732 or SEED_fig_1060_8_peg_1835 or SEED_fig_1060_8_peg_494 | -
DHNPA2r: Dihydroneopterin aldolase reversible | Dihydroneopterin <=> 6-hydroxymethyl dihydropterin + Glycolaldehyde | cytosol | 4.1.2.25 | SEED_fig_1060_8_peg_1016 or SEED_fig_1060_8_peg_2301 | -
HPPK2: 6-hydroxymethyl-dihydropterin pyrophosphokinase | 6-hydroxymethyl dihydropterin + ATP => 6-hydroxymethyl-dihydropterin pyrophosphate + AMP + H+ | cytosol | 2.7.6.3 | SEED_fig_1060_8_peg_3155 | -
GTPCII2: GTP cyclohydrolase II (25drapp) | GTP + 3 H2O => 2,5-Diamino-6-(ribosylamino)-4-(3H)-pyrimidinone 5'-phosphate + Formate + 2 H+ + Diphosphate | cytosol | 3.5.4.25 | SEED_fig_1060_8_peg_3430 or SEED_fig_1060_8_peg_3754 | -
DHPPDA2: Diaminohydroxyphosphoribosylaminopryrimidine deaminase (25drapp) | 2,5-Diamino-6-(ribosylamino)-4-(3H)-pyrimidinone 5'-phosphate + H+ + H2O => 5-Amino-6-(5'-phosphoribosylamino)uracil + Ammonium | cytosol | 3.5.4.26 | SEED_fig_1060_8_peg_3463 | -
APRAUR: 5-amino-6-(5-phosphoribosylamino)uracil reductase | 5-Amino-6-(5'-phosphoribosylamino)uracil + H+ + NADPH => 5-Amino-6-(5'-phosphoribitylamino)uracil + NADP+ | cytosol | 1.1.1.193 | SEED_fig_1060_8_peg_3463 | -
PMDPHT: Pyrimidine phosphatase | 5-Amino-6-(5'-phosphoribitylamino)uracil + H2O => 4-(1-D-Ribitylamino)-5-aminouracil + Phosphate | cytosol | 3.1.3.- | - | -
GTPDPK: GTP diphosphokinase | ATP + GTP => AMP + Guanosine 3'-diphosphate 5'-triphosphate + H+ | cytosol | 2.7.6.5 | SEED_fig_1060_8_peg_3157 | -
GDPTPDP: Guanosine 3'-diphosphate 5'-triphosphate 3'-diphosphatase | Guanosine 3'-diphosphate 5'-triphosphate + H2O => GTP + Diphosphate | cytosol | 3.1.7.2 | SEED_fig_1060_8_peg_3157 | -
GTPDPDP: Guanosine-5'-triphosphate,3'-diphosphate diphosphatase | Guanosine 3'-diphosphate 5'-triphosphate + H2O => H+ + Phosphate + Guanosine 3',5'-bis(diphosphate) | cytosol | 3.6.1.40 | SEED_fig_1060_8_peg_3271 | -
HETZK: Hydroxyethylthiazole kinase | 4-Methyl-5-(2-hydroxyethyl)-thiazole + ATP => 4-Methyl-5-(2-phosphoethyl)-thiazole + ADP + H+ | cytosol | 2.7.1.50 | - | -
HMPK1: Hydroxymethylpyrimidine kinase (ATP) | 4-Amino-5-hydroxymethyl-2-methylpyrimidine + ATP => 4-Amino-2-methyl-5-phosphomethylpyrimidine + ADP + H+ | cytosol | 2.7.1.49 | SEED_fig_1060_8_peg_4061 | -
ICHORS: Isochorismate synthase | Chorismate <=> Isochorismate | cytosol | 5.4.4.2 | - | -
LIPOCT: Lipoyl(octanoyl) transferase | H+ + Octanoyl-ACP (n-C8:0ACP) => Acyl carrier protein + Octanoate (protein bound) | cytosol | - | SEED_fig_1060_8_peg_2278 | -
MOHMT: 3-methyl-2-oxobutanoate hydroxymethyltransferase | 3-Methyl-2-oxobutanoate + H2O + 5,10-Methylenetetrahydrofolate => 2-Dehydropantoate + 5,6,7,8-Tetrahydrofolate | cytosol | 2.1.2.11 | SEED_fig_1060_8_peg_1338 or SEED_fig_1060_8_peg_1850 or SEED_fig_1060_8_peg_4003 | -
DPR: 2-dehydropantoate 2-reductase | 2-Dehydropantoate + H+ + NADPH => NADP+ + (R)-Pantoate | cytosol | 1.1.1.169 | SEED_fig_1060_8_peg_1096 | -
NADDP: NAD diphosphatase | H2O + NAD+ => AMP + 2 H+ + NMN | cytosol | 3.6.1.9 | SEED_fig_1060_8_peg_1693 or SEED_fig_1060_8_peg_4401 | -
NMNAT: Nicotinamide-nucleotide adenylyltransferase | ATP + H+ + NMN => NAD+ + Diphosphate | cytosol | 2.7.7.18 | SEED_fig_1060_8_peg_268 | -
NADK: NAD kinase | ATP + NAD+ => ADP + H+ + NADP+ | cytosol | 2.7.1.23 | SEED_fig_1060_8_peg_2607 | -
NADS1: NAD synthase (nh3) | ATP + Deamino-NAD+ + Ammonium => AMP + H+ + NAD+ + Diphosphate | cytosol | 6.3.1.5 | SEED_fig_1060_8_peg_243 or SEED_fig_1060_8_peg_451 | -
NNAM: Nicotinamidase | H2O + Nicotinamide => Nicotinate + Ammonium | cytosol | 3.5.1.19 | SEED_fig_1060_8_peg_1861 or SEED_fig_1060_8_peg_2409 | -
NAMNPP: Nicotinic acid mononucleotide pyrophosphorylase | ATP + H2O + Nicotinate + 5-Phospho-alpha-D-ribose 1-diphosphate => ADP + Nicotinate D-ribonucleotide + Phosphate + Diphosphate | cytosol | 6.3.4.21 | SEED_fig_1060_8_peg_1859 | -
PYDXK: Pyridoxal kinase | ATP + Pyridoxal => ADP + H+ + Pyridoxal 5'-phosphate | cytosol | 2.7.1.35 | - | -
RNMK: Ribosylnicotinamide kinase | ATP + N Ribosylnicotinamide C11H15N2O5 => ADP + H+ + NMN | cytosol | 2.7.1.22 | SEED_fig_1060_8_peg_2383 | -
SUCBZS: O-succinylbenzoate-CoA synthase | 2-Succinyl-6-hydroxy-2,4-cyclohexadiene-1-carboxylate => H2O + O-Succinylbenzoate | cytosol | 4.2.1.113 | SEED_fig_1060_8_peg_542 | -
SUCBZL: O-succinylbenzoate-CoA ligase | ATP + CoA + O-Succinylbenzoate => AMP + Diphosphate + O-Succinylbenzoyl-CoA | cytosol | 6.2.1.26 | SEED_fig_1060_8_peg_2731 | -
DHNCOAS: 1,4-dihydroxy-2-napthoyl-CoA synthase | H+ + O-Succinylbenzoyl-CoA => 1,4-dihydroxy-2-napthoyl-CoA + H2O | cytosol | - | - | -
DHNCOAT: 1,4-dihydroxy-2-napthoyl-CoA thioesterase | 1,4-dihydroxy-2-napthoyl-CoA + H2O => CoA + 1,4-Dihydroxy-2-naphthoate + H+ | cytosol | - | SEED_fig_1060_8_peg_1029 | -
TYRL: Tyrosine lyase | S-Adenosyl-L-methionine + NADPH + L-Tyrosine => P-Cresol + 5'-Deoxyadenosine + Dehydroglycine + H+ + L-Methionine + NADP+ | cytosol | 4.1.99.19 | SEED_fig_1060_8_peg_4058 | -